A KEGG organism pathway
Organism: Flavobacterium sp. WV_118_3 (Prokaryotes > Bacteria > Bacteroidota > Flavobacterium)
Projected from a reference pathway through KEGG orthologs, so not all of it need apply to this organism.
Only part of this genome's gene assignments is listed here.

[Reactions]
  3-Hydroxy-L-kynurenine => 3-Hydroxyanthranilate. 3-Hydroxy-L-kynurenine + H2O <=> 3-Hydroxyanthranilate + L-Alanine (R02668, EC 3.7.1.3). Catalysed by kynureninase: kynU (ABFU83_00315).
  3-Hydroxyanthranilate => Cinnavalininate. 2 3-Hydroxyanthranilate + 4 Oxygen <=> Cinnavalininate + 2 Superoxide + 2 Hydrogen peroxide + 2 H+ (R02670, EC 1.11.1.21). Catalysed by catalase-peroxidase: katG (ABFU83_07030).
  L-Formylkynurenine => Formylanthranilate. L-Formylkynurenine + H2O <=> Formylanthranilate + L-Alanine (R03936, EC 3.7.1.3). Catalysed by kynureninase: kynU.
  L-Kynurenine => Anthranilate. L-Kynurenine + H2O <=> Anthranilate + L-Alanine (R00987, EC 3.7.1.3). Catalysed by kynureninase: kynU.
  2-Oxoadipate => Glutaryl-CoA. 2-Oxoadipate + CoA + NAD+ <=> Glutaryl-CoA + CO2 + NADH + H+ (R01933, EC 1.2.1.-). Catalysed by dihydrolipoyl dehydrogenase: lpdA (ABFU83_05745), lpdA (ABFU83_08360); 2-oxoglutarate dehydrogenase E2 component (dihydrolipoamide succinyltransferase): ABFU83_02300.

This pathway is Tryptophan metabolism - Flavobacterium sp. WV_118_3.
KEGG pathway flr00380
Class: Metabolism > Amino acid metabolism
